bin_001 (David-Lee86/min-com-choc): methylerythritol phosphate pathway I
Organism: an organism or community that the file does not name
9 reactions and 9 genes.

reaction | equation | compartment | EC | gene rule | PMID
1-Deoxy-D-xylulose-5-phosphate pyruvate-lyase (carboxylating) | H+ + pyruvate + D-glyceraldehyde 3-phosphate → 1-deoxy-D-xylulose 5-phosphate + CO2 | cytosol | - | bin_001_contig22_63386_65380_+ | -
1-Deoxy-D-xylulose-5-phosphate isomeroreductase | 1-deoxy-D-xylulose 5-phosphate + NADPH + H+ → 2-C-methyl-D-erythritol 4-phosphate + NADP+ | cytosol | - | bin_001_contig9_272445_273647_+ | -
CTP: 2-C-Methyl-D-erythritol 4-phosphate cytidylyltransferase | H+ + 2-C-methyl-D-erythritol 4-phosphate + CTP → 4-(cytidine 5'-diphospho)-2-C-methyl-D-erythritol + diphosphate | cytosol | - | (bin_001_contig9_185096_185848_-) or (bin_001_contig22_241443_242570_+) or (bin_001_contig9_185845_186306_-) | -
ATP: 4-(Cytidine 5'-diphospho)-2-C-methyl-D-erythritol | 4-(cytidine 5'-diphospho)-2-C-methyl-D-erythritol + ATP → H+ + 2-phospho-4-(cytidine 5'-diphospho)-2-C-methyl-D-erythritol + ADP | cytosol | - | bin_001_contig5_66438_67322_+ | -
2-Phospho-4-(cytidine 5'-diphospho)-2-C-methyl-D-erythritol | 2-phospho-4-(cytidine 5'-diphospho)-2-C-methyl-D-erythritol → 2-C-methyl-D-erythritol-2,4-cyclodiphosphate + CMP | cytosol | - | (bin_001_contig9_185096_185848_-) or (bin_001_contig22_241443_242570_+) or (bin_001_contig9_185845_186306_-) | -
RXN-15878 | 2-C-methyl-D-erythritol-2,4-cyclodiphosphate + a reduced flavodoxin → (E)-4-hydroxy-3-methylbut-2-en-1-yl diphosphate + an oxidized flavodoxin + H2O + H+ | cytosol | - | (bin_001_contig8_229986_230837_-) or (bin_001_contig8_229692_229847_-) | -
dimethyallyl diphosphate:NADP+ oxidoreductase | (E)-4-hydroxy-3-methylbut-2-en-1-yl diphosphate + 2 a reduced ferredoxin [iron-sulfur] cluster + 2 H+ → prenyl diphosphate + 2 an oxidized ferredoxin [iron-sulfur] cluster + H2O | cytosol | - | bin_001_contig8_409132_410148_- | -
Isopentenyl-diphosphate delta3-delta2-isomerase | 3-methylbut-3-en-1-yl diphosphate ⇌ prenyl diphosphate | cytosol | - | - | -
isopentenyl-diphosphate:NAD(P)+ oxidoreductase | (E)-4-hydroxy-3-methylbut-2-en-1-yl diphosphate + 2 a reduced ferredoxin [iron-sulfur] cluster + 2 H+ → 3-methylbut-3-en-1-yl diphosphate + 2 an oxidized ferredoxin [iron-sulfur] cluster + H2O | cytosol | - | bin_001_contig8_409132_410148_- | -

Genes: bin_001_contig9_272445_273647_+, bin_001_contig5_66438_67322_+, bin_001_contig8_229986_230837_-, bin_001_contig8_229692_229847_-, bin_001_contig9_185096_185848_-, bin_001_contig22_241443_242570_+, bin_001_contig9_185845_186306_-, bin_001_contig8_409132_410148_-, bin_001_contig22_63386_65380_+